One subsystem of AGORA2 Ruminiclostridium nov ERR2221177, a genome-scale metabolic model of Ruminiclostridium nov ERR2221177, version 2.01: 4 reactions and 5 genes.

- dCMP + H2O + H+ <-> dUMP + Ammonium in the cytosol. DCMP Deaminase (EC 3.5.4.12), encoded by ERR2221177.contigs.RAST.CDS.181.
- dUTP + H2O -> dUMP + H+ + Diphosphate in the cytosol. DUTP Diphosphatase (EC 3.6.1.-, 3.6.1.23, 3.6.1.9), encoded by ERR2221177.contigs.RAST.CDS.2223 or ERR2221177.contigs.RAST.CDS.1427.
- phosphate + Uridine <-> alpha-D-Ribose 1-phosphate + uracil in the cytosol. Pyrimidine-Nucleoside Phosphorylase (Uracil) (EC 2.4.2.2, 2.4.2.3), encoded by ERR2221177.contigs.RAST.CDS.1030.
- H2O + P1,P4-Bis(5-uridyl) tetraphosphate; UppppU <-> 2 H+ + UMP + UTP in the cytosol. P1,P4-Bis(5-nucleosyl)-tetraphosphate nucleotidohydrolase (EC 3.6.1.17), encoded by ERR2221177.contigs.RAST.CDS.844.

Subsystem: Pyrimidine catabolism